# Pyruvate metabolism - Rhodopseudomonas sp. P1
KEGG pathway rhoe00620
Organism: Rhodopseudomonas sp. P1 (Prokaryotes > Bacteria > Alphaproteobacteria > Rhodopseudomonas)
Derived from the reference map by orthology, which does not show that the pathway is active here.
Only part of this genome's gene assignments is listed here.
Class: Metabolism > Carbohydrate metabolism

[CAM (Crassulacean acid metabolism), dark (module M00168, complete in this genome)]
1. Phosphoenolpyruvate + CO2 => Oxaloacetate. Orthophosphate + Oxaloacetate <=> H2O + Phosphoenolpyruvate + CO2 (R00345, EC 4.1.1.31). Catalysed by phosphoenolpyruvate carboxylase: ppc (LRC39_08885).
2. Oxaloacetate <=> (S)-Malate. (S)-Malate + NAD+ <=> Oxaloacetate + NADH + H+ (R00342, EC 1.1.1.37). Catalysed by malate dehydrogenase: mdh (LRC39_00955).

[Further reactions]
  Pyruvate + Thiamin diphosphate => 2-(alpha-Hydroxyethyl)thiamine diphosphate. Pyruvate + Thiamin diphosphate <=> 2-(alpha-Hydroxyethyl)thiamine diphosphate + CO2 (R00014, EC 1.2.4.1). Catalysed by pyruvate dehydrogenase E1 component subunit alpha: pdhA (LRC39_14435).
  2-(alpha-Hydroxyethyl)thiamine diphosphate + Enzyme N6-(lipoyl)lysine <=> [Dihydrolipoyllysine-residue acetyltransferase] S-acetyldihydrolipoyllysine + Thiamin diphosphate (R03270, EC 1.2.4.1). Catalysed by pyruvate dehydrogenase E1 component subunit alpha: pdhA.
  Enzyme N6-(dihydrolipoyl)lysine <=> Enzyme N6-(lipoyl)lysine. Enzyme N6-(dihydrolipoyl)lysine + NAD+ <=> Enzyme N6-(lipoyl)lysine + NADH + H+ (R07618, EC 1.8.1.4). Catalysed by dihydrolipoyl dehydrogenase: lpdA (LRC39_00920), lpdA (LRC39_14415).
  Pyruvate <=> Phosphoenolpyruvate. ATP + Pyruvate + Orthophosphate <=> AMP + Phosphoenolpyruvate + Diphosphate (R00206, EC 2.7.9.1). Catalysed by pyruvate, orthophosphate dikinase: ppdK (LRC39_05615).
  Phosphoenolpyruvate => Pyruvate. ATP + Pyruvate <=> ADP + Phosphoenolpyruvate (R00200, EC 2.7.1.40). Catalysed by pyruvate kinase: LRC39_11470.
  Acetyl-CoA => Acetoacetyl-CoA. 2 Acetyl-CoA <=> CoA + Acetoacetyl-CoA (R00238, EC 2.3.1.9). Catalysed by acetyl-CoA C-acetyltransferase: LRC39_16395.
  Acetyl-CoA => (R)-2-Hydroxybutane-1,2,4-tricarboxylate. Acetyl-CoA + H2O + 2-Oxoglutarate <=> (R)-2-Hydroxybutane-1,2,4-tricarboxylate + CoA (R00271, EC 2.3.3.14). Catalysed by homocitrate synthase NifV: nifV (LRC39_23335).
  Acetyl-CoA => Malonyl-CoA. ATP + Acetyl-CoA + HCO3- <=> ADP + Orthophosphate + Malonyl-CoA (R00742, EC 6.4.1.2). Catalysed by acetyl-CoA carboxylase, biotin carboxylase subunit: accC (LRC39_12445); acetyl-CoA carboxylase carboxyl transferase subunit beta: accD (LRC39_00380); acetyl-CoA carboxylase biotin carboxyl carrier protein: accB (LRC39_12450).
  Phosphoenolpyruvate => Pyruvate. Nucleoside triphosphate + Pyruvate <=> NDP + Phosphoenolpyruvate (R02320, EC 2.7.1.40). Catalysed by pyruvate kinase: LRC39_11470.
  (S)-Malate <=> Fumarate. (S)-Malate <=> Fumarate + H2O (R01082, EC 4.2.1.2). Catalysed by fumarate hydratase, class II: fumC (LRC39_17945).
  Acetaldehyde <=> Acetate. Acetaldehyde + NADP+ + H2O <=> Acetate + NADPH + H+ (R00711, EC 1.2.1.-). Catalysed by aldehyde dehydrogenase: LRC39_06425.

[Modules complete in this genome]
  CAM (Crassulacean acid metabolism), dark (M00168)
  CAM (Crassulacean acid metabolism), light (M00169)
